A KEGG organism pathway
Organism: Leptotrichia sp. oral taxon 847 (Prokaryotes > Bacteria > Fusobacteriota > Leptotrichia)
Derived from the reference map by orthology, which does not show that the pathway is active here.
Only part of this genome's gene assignments is listed here.

Reaction sequence 1:
1) D-Glucose 1-phosphate => dTDP-glucose. dTTP + D-Glucose 1-phosphate <=> Diphosphate + dTDP-glucose (R02328, EC 2.7.7.24). Catalysed by glucose-1-phosphate thymidylyltransferase: AXF11_05695.
2) dTDP-glucose => dTDP-4-oxo-6-deoxy-D-glucose. dTDP-glucose <=> dTDP-4-oxo-6-deoxy-D-glucose + H2O (R06513, EC 4.2.1.46). Catalysed by dTDP-glucose 4,6-dehydratase: AXF11_05130.
3) dTDP-4-oxo-6-deoxy-D-glucose <=> dTDP-4-dehydro-beta-L-rhamnose (R06514, EC 5.1.3.13). Catalysed by dTDP-4-dehydrorhamnose 3,5-epimerase: AXF11_05125.
4) dTDP-4-dehydro-beta-L-rhamnose => dTDP-L-rhamnose. dTDP-L-rhamnose + NADP+ <=> dTDP-4-dehydro-beta-L-rhamnose + NADPH + H+ (R02777, EC 1.1.1.133). Catalysed by dTDP-4-dehydrorhamnose reductase: AXF11_05820.

The pathway described above: Polyketide sugar unit biosynthesis - Leptotrichia sp. oral taxon 847
KEGG pathway lot00523
Class: Metabolism > Metabolism of terpenoids and polyketides

Modules complete in this genome:
dTDP-L-Rha biosynthesis, Glc-1P => dTDP-L-Rha (M00793)
